# Cardiolipin Biosynthesis CL(i-12:0/a-13:0/i-15:0/a-17:0)[rac] (SMP0357068)

Organism: Homo sapiens
Category: Metabolite Pathway / Metabolic

## Description
Cardiolipin (CL) is an important component of the inner mitochondrial membrane where it constitutes about 20% of the total lipid composition. It is essential for the optimal function of numerous enzymes that are involved in mitochondrial energy metabolism (Wikipedia). Cardiolipin biosynthesis occurs mainly in the mitochondria, but there also exists an alternative synthesis route for CDP-diacylglycerol that takes place in the endoplasmic reticulum. This second route may supplement this pathway. All membrane-localized enzymes are coloured dark green in the image. First, dihydroxyacetone phosphate (or glycerone phosphate) from glycolysis is used by the cytosolic enzyme glycerol-3-phosphate dehydrogenase [NAD(+)] to synthesize sn-glycerol 3-phosphate. Second, the mitochondrial outer membrane enzyme glycerol-3-phosphate acyltransferase esterifies an acyl-group to the sn-1 position of sn-glycerol 3-phosphate to form 1-acyl-sn-glycerol 3-phosphate (lysophosphatidic acid or LPA). Third, the enzyme 1-acyl-sn-glycerol-3-phosphate acyltransferase converts LPA into phosphatidic acid (PA or 1,2-diacyl-sn-glycerol 3-phosphate) by esterifying an acyl-group to the sn-2 position of the glycerol backbone. PA is then transferred to the inner mitochondrial membrane to continue cardiolipin synthesis. Fourth, magnesium-dependent phosphatidate cytidylyltransferase catalyzes the conversion of PA into CDP-diacylglycerol. Fifth, CDP-diacylglycerol--glycerol-3-phosphate 3-phosphatidyltransferase synthesizes phosphatidylglycerophosphate (PGP). Sixth, phosphatidylglycerophosphatase and protein-tyrosine phosphatase dephosphorylates PGP to form phosphatidylglycerol (PG). Last, cardiolipin synthase catalyzes the synthesis of cardiolipin by transferring a phosphatidyl group from a second CDP-diacylglycerol to PG. It requires a divalent metal cation cofactor.

## Proteins
Glycerol-3-phosphate dehydrogenase [NAD(+)], cytoplasmic (GPD1, P21695); 1-Acyl-sn-glycerol-3-phosphate acyltransferase epsilon (AGPAT5, Q9NUQ2); Phosphatidate cytidylyltransferase 2 (CDS2, O95674); CDP-diacylglycerol--glycerol-3-phosphate 3-phosphatidyltransferase, mitochondrial (PGS1, Q32NB8); Phosphatidylglycerophosphatase and protein-tyrosine phosphatase 1 (PTPMT1, Q8WUK0); Cardiolipin synthase (CRLS1, Q9UJA2); Glycerol-3-phosphate acyltransferase

## Genes in the diagram
GPAM

## Metabolites
Anteisotridecanoyl-CoA; CDP-DG(i-12:0/a-13:0); CDP-DG(i-15:0/a-17:0); Coenzyme A; Cytidine monophosphate; Cytidine triphosphate; Dihydroxyacetone phosphate; Glycerol 3-phosphate; Hydrogen Ion; Isododecanoyl-CoA; LysoPA(i-12:0/0:0); NAD; NADH; PA(i-12:0/a-13:0); PG(16:0/16:0); PGP(i-12:0/a-13:0); Phosphate; Pyrophosphate; Water

## Reactions among these elements
1. Dihydroxyacetone phosphate + NADH => Glycerol 3-phosphate + NAD; catalyst: Glycerol-3-phosphate dehydrogenase [NAD(+)], cytoplasmic (GPD1)
2. Isododecanoyl-CoA + Glycerol 3-phosphate => Coenzyme A + LysoPA(i-12:0/0:0); catalyst: Glycerol-3-phosphate acyltransferase (GPAM)
3. LysoPA(i-12:0/0:0) + Anteisotridecanoyl-CoA => PA(i-12:0/a-13:0) + Coenzyme A; catalyst: 1-Acyl-sn-glycerol-3-phosphate acyltransferase epsilon (AGPAT5)
4. Cytidine triphosphate + PA(i-12:0/a-13:0) => Pyrophosphate + CDP-DG(i-12:0/a-13:0); catalyst: Phosphatidate cytidylyltransferase 2 (CDS2)
5. CDP-DG(i-12:0/a-13:0) + Glycerol 3-phosphate => PGP(i-12:0/a-13:0) + Cytidine monophosphate; catalyst: CDP-diacylglycerol--glycerol-3-phosphate 3-phosphatidyltransferase, mitochondrial (PGS1)

## References
PMID 16678169, PMID 21173190, PMID 22409430, PMID 16460752, PMID 24549054, PMID 7772607, PMID 14702039, PMID 17974005